Peptidoglycan Metabolism in Bacteroides fragilis YCH46
Subsystem of Bacteroides fragilis YCH46 (cgj-tang/MAMBO_MCMC_run), a genome-scale metabolic model of Bacteroides fragilis YCH46. It holds 4 reactions and 3 genes.
The model file names no subsystems; reactions are grouped by the subsystem or pathway that their identifiers have in BiGG, VMH, KEGG or MetaCyc, so a group may be only a fragment of its pathway.

reaction | equation | compartment | EC | gene rule | PMID
GLNSP1: glutamine synthetase (uaaAgld) | ATP + Ammonium + Undecaprenyl-diphospho-N-acetylmuramoyl-(N-acetylglucosamine)-L-alanyl-D-glutamyl-L-lysyl-D-alanyl-D-alanine => ADP + H+ + phosphate + Undecaprenyl-diphospho-N-acetylmuramoyl-(N-acetylglucosamine)-L-alanyl-D-glutaminyl-L-lysyl-D-alanyl-D-alanine | cytosol | 6.3.1.2 | 6666666.58861.peg.2319 [g325] | -
PAPPT2: phospho-N-acetylmuramoyl-pentapeptide-transferase (gamma-glutamate) | UDP-N-acetylmuramoyl-L-alanyl-gamma-D-glutamyl-L-lysyl-D-alanyl-D-alanine + Undecaprenyl phosphate => Undecaprenyl-diphospho-N-acetylmuramoyl-L-alanyl-gamma-D-glutamyl-L-lysyl-D-alanyl-D-alanine + UMP | cytosol | 2.7.8.13 | 6666666.58861.peg.367 [g510] | -
UAGPT2: UDP-N-acetylglucosamine-N-acetylmuramyl-(pentapeptide)pyrophosphoryl-undecaprenol N-acetylglucosamine transferase | Undecaprenyl-diphospho-N-acetylmuramoyl-L-alanyl-gamma-D-glutamyl-L-lysyl-D-alanyl-D-alanine + UDP-N-acetyl-alpha-D-glucosamine(2-) => H+ + Undecaprenyl-diphospho-N-acetylmuramoyl-(N-acetylglucosamine)-L-alanyl-gamma-D-glutamyl-L-lysyl-D-alanyl-D-alanine + UDP | cytosol | 2.4.1.227 | 6666666.58861.peg.364 [g667] | -
GLNSP2: glutamine synthetase (uaaGgla) | ATP + Ammonium + Undecaprenyl-diphospho-N-acetylmuramoyl-(N-acetylglucosamine)-L-alanyl-gamma-D-glutamyl-L-lysyl-D-alanyl-D-alanine => ADP + H+ + phosphate + Undecaprenyl-diphospho-N-acetylmuramoyl-(N-acetylglucosamine)-L-alanyl-D-isoglutaminyl-L-lysyl-D-alanyl-D-alanine | cytosol | 6.3.1.2 | 6666666.58861.peg.2319 [g325] | -